One subsystem of EMBL GEMs Eubacterium plexicaudatum ASF492, a genome-scale metabolic model of Eubacterium plexicaudatum ASF492: 11 reactions and 11 genes.
The model file names no subsystems; reactions are grouped by the subsystem or pathway that their identifiers have in BiGG, VMH, KEGG or MetaCyc, so a group may be only a fragment of its pathway.

reaction | equation | compartment | EC | gene rule | PMID
Aspartate kinase | L-Aspartate + ATP ⇌ 4-Phospho-L-aspartate + ADP | cytosol | 2.7.2.4 | WP_004064861.1 | -
L-allo-threonine dehydrogenase | L-Allo-threonine + NADP+ ⇌ L-2-Amino-3-oxobutanoate + H+ + NADPH | cytosol | 1.1.1.381 | WP_004052994.1 | -
Diaminopimelate epimerase | LL-2,6-Diaminoheptanedioate ⇌ Meso-2,6-Diaminoheptanedioate | cytosol | 5.1.1.7 | WP_004066657.1 | -
Diaminopimelate decarboxylase | Meso-2,6-Diaminoheptanedioate + H+ → CO2 + L-Lysine | cytosol | 4.1.1.20 | WP_004063710.1 | -
Lysine decarboxylase | H+ + L-Lysine → 1,5-Diaminopentane + CO2 | cytosol | 4.1.1.18 | WP_051075022.1 | -
Homoserine dehydrogenase (NADPH) | L-Homoserine + NADP+ ⇌ L-Aspartate 4-semialdehyde + H+ + NADPH | cytosol | 1.1.1.3 | WP_004065028.1 | -
Dihydrodipicolinate synthase | L-Aspartate 4-semialdehyde + Pyruvate → 2,3-Dihydrodipicolinate + H+ + 2 H2O | cytosol | - | WP_004053445.1 or WP_004066462.1 | -
Dihydrodipicolinate reductase (NADPH) | 2,3-Dihydrodipicolinate + H+ + NADPH → NADP+ + 2,3,4,5-Tetrahydrodipicolinate | cytosol | 1.3.1.26 | WP_004066450.1 | -
Homoserine kinase | ATP + L-Homoserine → ADP + H+ + O-Phospho-L-homoserine | cytosol | 2.7.1.39 | - | -
Threonine synthase | H2O + O-Phospho-L-homoserine → Phosphate + L-Threonine | cytosol | 4.2.3.1 | WP_040468534.1 | -
Succinyldiaminopimelate transaminase | 2-Oxoglutarate + N-Succinyl-LL-2,6-diaminoheptanedioate ⇌ L-Glutamate + N-Succinyl-2-L-amino-6-oxoheptanedioate | cytosol | 2.6.1.17 | WP_004066050.1 | -

Subsystem: Threonine and Lysine Metabolism